PHAs Metabolism in Prevotella denticola F0289
Subsystem of EMBL GEMs Prevotella denticola F0289, a genome-scale metabolic model of Prevotella denticola F0289. It holds 10 reactions and 1 gene.
The model file names no subsystems; reactions are grouped by the subsystem or pathway that their identifiers have in BiGG, VMH, KEGG or MetaCyc, so a group may be only a fragment of its pathway.

- (R)-3-Hydroxydecanoyl-[acyl-carrier protein] + CoA <=> Acyl carrier protein + (R)-Hydroxydecanoyl-CoA in the cytosol. 3 Hydroxyacyl ACPCoA Transacylase, no gene assigned.
- (R)-3-Hydroxydodecanoyl-[acyl-carrier protein] + CoA <=> Acyl carrier protein + (R)-3-Hydroxydodecanoyl-CoA in the cytosol. 3 Hydroxyacyl ACPCoA Transacylase, no gene assigned.
- (R)-3-Hydroxytetradecanoyl-[acyl-carrier protein] + CoA <=> Acyl carrier protein + (R)-3-hydroxytetradecanoyl-coa in the cytosol. 3 Hydroxyacyl ACPCoA Transacylase, no gene assigned.
- (R)-3-Hydroxyhexanoyl-[acyl-carrier protein] + CoA <=> Acyl carrier protein + (R)-Hydroxyhexanoyl-CoA in the cytosol. 3 Hydroxyacyl ACPCoA Transacylase, no gene assigned.
- (R)-3-Hydroxyoctanoyl-[acyl-carrier protein] + CoA <=> Acyl carrier protein + (R)-Hydroxyoctanoyl-CoA in the cytosol. 3 Hydroxyacyl ACPCoA Transacylase, no gene assigned.
- 3-Oxooctanoyl-CoA + H+ + NADPH <=> NADP+ + (R)-Hydroxyoctanoyl-CoA in the cytosol. 3R  3 Hydroxyacyl CoANADP oxidoreductase (EC 1.1.1.36), encoded by WP_013671883.1.
- 3-Oxohexanoyl-CoA + H+ + NADPH <=> NADP+ + (R)-Hydroxyhexanoyl-CoA in the cytosol. 3R  3 Hydroxyacyl CoANADP oxidoreductase (EC 1.1.1.36), encoded by WP_013671883.1.
- 3-Oxotetradecanoyl-CoA + H+ + NADPH <=> NADP+ + (R)-3-hydroxytetradecanoyl-coa in the cytosol. 3R  3 Hydroxyacyl CoANADP oxidoreductase (EC 1.1.1.36), encoded by WP_013671883.1.
- 3-Oxododecanoyl-CoA + H+ + NADPH <=> NADP+ + (R)-3-Hydroxydodecanoyl-CoA in the cytosol. R  Hydroxyacyl CoANADP oxidoreductase, encoded by WP_013671883.1.
- 3-Oxodecanoyl-CoA + H+ + NADPH <=> NADP+ + (R)-Hydroxydecanoyl-CoA in the cytosol. 3R  3 Hydroxyacyl CoANADP oxidoreductase (EC 1.1.1.36), encoded by WP_013671883.1.